Pathway: Bacterial secretion system - Chlamydia abortus S26/3
KEGG pathway cab03070
Organism: Chlamydia abortus S26/3 (Prokaryotes > Bacteria > Chlamydiota > Chlamydia)
The steps and any description are KEGG's general ones. This genome's genes are matched to them by orthology.
Class: Environmental Information Processing > Membrane transport

## Genes
- CAB037: conserved hypothetical protein [K04056]
- CAB041: putative general secretion protein [K03219]
- CAB444: conserved hypothetical protein [K04058]
- CAB904: putative type III export protein [K03222]
- CAB907: putative type III export protein [K03226]
- CAB908: putative type III export protein [K03227]
- CAB909: putative type III export protein [K03228]
- CAB446: putative membrane transport protein [K03229]
- CAB445: putative membrane transport protein [K03230]
- CAB036: putative type III secretion or flagellar-type ATP synthase [K03224; EC 7.4.2.8]
- CAB906: putative type III export protein [K03223]
- gspD (CAB917): probable general secretion pathway protein [K02453]
- gspF (CAB915): general secretion pathway protein F [K02455]
- gspE (CAB916): general secretion pathway protein E [K02454; EC 7.4.2.8]
- CAB175: putative protein export protein [K12257]
- CAB667: conserved membrane protein [K03073]
- CAB306: putative membrane translocase [K03075]
- secY (CAB110): putative preprotein translocase SecY subunit [K03076]
- CAB850: conserved membrane protein [K03210]
- CAB458: putative lipoprotein [K03217]
- secA (CAB894): preprotein translocase SecA subunit [K03070; EC 7.4.2.8]
- CAB753: putative cell division protein [K03110]
- ffh (CAB628): signal recognition particle protein [K03106; EC 3.6.5.4]
